Burkholderia.gladioli_5_model (LanCong07/maize): Butanoate metabolism
Organism: Burkholderia gladioli
5 reactions and 3 genes.
The model file names no subsystems; reactions are grouped by the subsystem or pathway that their identifiers have in BiGG, VMH, KEGG or MetaCyc, so a group may be only a fragment of its pathway.

1. 3-HYDROXYBUTYRATE-DEHYDROGENASE-RXN, EC 1.1.1.30
   (R)-3-Hydroxybutanoate + NAD+ <-> Acetoacetate + H+ + NADH  (cytosol)
   Genes: bin1_SPAdes_re_assembly_contigs_fa_131

2. Butanol synthase, EC 1.1.1.-
   Butanal + H+ + NADH <-> 1-Butanol + NAD+  (cytosol)
   Genes: bin1_SPAdes_re_assembly_contigs_fa_100 or bin1_SPAdes_re_assembly_contigs_fa_102

3. Butanol synthase (NADPH), EC 1.1.1.-, 1.1.1.1, 1.1.1.188, 1.1.1.2, 1.1.1.21
   Butanal + H+ + NADPH -> 1-Butanol + NADP+  (cytosol)

4. HCO3 equilibration reaction, EC 4.2.1.1
   CO2 + H2O <-> H+ + Bicarbonate  (cytosol)
   Genes: none (spontaneous)

5. HMGL_2
   Hydroxymethylglutaryl CoA -> Acetoacetate + Acetyl-CoA  (cytosol)

Genes: bin1_SPAdes_re_assembly_contigs_fa_131, bin1_SPAdes_re_assembly_contigs_fa_100, bin1_SPAdes_re_assembly_contigs_fa_102